Arginine and proline metabolism in Ligilactobacillus ruminis
Subsystem of Lactobacillus ruminis strain PEL65 (Tjmoutinho/Lactobacillus), a genome-scale metabolic model of Ligilactobacillus ruminis. It holds 20 reactions and 15 genes.
The model file names no subsystems; reactions are grouped by the subsystem or pathway that their identifiers have in BiGG, VMH, KEGG or MetaCyc, so a group may be only a fragment of its pathway.

1. gamma-glutamyl-gamma aminobutyric acid dehydrogenase, EC 1.2.1.-
   H2O + NADP + gamma-glutamyl-gamma-butyraldehyde → NADPH + 2 H+ + gamma-Glutamyl-GABA  (cytosol)
   Genes: 1623_._14_._peg_._604

2. L-Arginine iminohydrolase, EC 3.5.3.6
   H2O + L-Arginine → NH3 + Citrulline  (cytosol)
   Genes: 1623_._14_._peg_._802 or 1623_._14_._peg_._802

3. N2-Acetyl-L-ornithine:2-oxoglutarate aminotransferase, EC 2.6.1.11
   2-Oxoglutarate + N-Acetylornithine ⇌ L-Glutamate + 2-Acetamido-5-oxopentanoate  (cytosol)
   Genes: 1623_._14_._peg_._106

4. ATP:L-glutamate 5-phosphotransferase, EC 2.7.2.11
   ATP + L-Glutamate ⇌ ADP + L-Glutamyl 5-phosphate  (cytosol)
   Genes: 1623_._14_._peg_._431

5. L-glutamate-5-semialdehyde:NADP+ 5-oxidoreductase (phosphorylating), EC 1.2.1.41
   NADPH + H+ + L-Glutamyl 5-phosphate → NADP + Phosphate + L-Glutamate5-semialdehyde  (cytosol)
   Genes: 1623_._14_._peg_._430

6. L-glutamate 5-semialdehyde dehydratase (spontaneous)
   L-Glutamate5-semialdehyde → H2O + H+ + 1-Pyrroline-5-carboxylate  (cytosol)

7. L-Proline:NADP+ 5-oxidoreductase, EC 1.5.1.2
   NADP + L-Proline ⇌ NADPH + 2 H+ + 1-Pyrroline-5-carboxylate  (cytosol)
   Genes: 1623_._14_._peg_._181

8. L-Proline:NAD+ 5-oxidoreductase, EC 1.5.1.2
   NAD + L-Proline ⇌ NADH + 2 H+ + 1-Pyrroline-5-carboxylate  (cytosol)
   Genes: 1623_._14_._peg_._181

9. Acetyl-CoA:L-glutamate N-acetyltransferase, EC 2.3.1.1
   Acetyl-CoA + L-Glutamate → CoA + H+ + N-Acetyl-L-glutamate  (cytosol)
   Genes: 1623_._14_._peg_._108

10. N2-Acetyl-L-ornithine:L-glutamate N-acetyltransferase, EC 2.3.1.35
   L-Glutamate + N-Acetylornithine ⇌ Ornithine + N-Acetyl-L-glutamate  (cytosol)
   Genes: 1623_._14_._peg_._108

11. L-ornithine carboxy-lyase (putrescine-forming), EC 4.1.1.17
   Ornithine + H+ → CO2 + Putrescine  (cytosol)
   Genes: 1623_._14_._peg_._525 or 1623_._14_._peg_._1431

12. Carbamoyl-phosphate:L-ornithine carbamoyltransferase, EC 2.1.3.3
   Ornithine + Carbamoylphosphate → Phosphate + H+ + Citrulline  (cytosol)
   Genes: 1623_._14_._peg_._105

13. ATP:N-acetyl-L-glutamate 5-phosphotransferase, EC 2.7.2.8
   ATP + N-Acetyl-L-glutamate ⇌ ADP + n-acetylglutamyl-phosphate  (cytosol)
   Genes: 1623_._14_._peg_._107 or 1623_._14_._peg_._107

14. N-acetyl-L-glutamate-5-semialdehyde:NADP+ 5-oxidoreductase (phosphrylating), EC 1.2.1.38
   NADPH + H+ + n-acetylglutamyl-phosphate → NADP + Phosphate + 2-Acetamido-5-oxopentanoate  (cytosol)
   Genes: 1623_._14_._peg_._109

15. 4-Guanidinobutanamide amidohydrolase, EC 3.5.1.4
   H2O + 4-Guanidinobutanamide → NH3 + 4-Guanidinobutanoate  (cytosol)
   Genes: 1623_._14_._peg_._925

16. 4-Guanidinobutanoate amidinohydrolase, EC 3.5.3.7
   H2O + 4-Guanidinobutanoate ⇌ Urea + GABA  (cytosol)
   Genes: 1623_._14_._peg_._1120

17. carbamoyl-phosphate:N2-acetyl-L-ornithine carbamoyltransferase, EC 2.1.3.9
   Carbamoylphosphate + N-Acetylornithine → Phosphate + H+ + N-Acetyl-L-citrulline  (cytosol)
   Genes: 1623_._14_._peg_._209

18. 4-aminobutanal:NAD+ 1-oxidoreductase, EC 1.2.1.-, 1.2.1.19, 1.2.1.3
   H2O + NAD + 4-Aminobutanal → NADH + 2 H+ + GABA  (cytosol)
   Genes: 1623_._14_._peg_._604

19. rxn05126, EC 1.2.1.-
   H2O + NAD + gamma-glutamyl-gamma-butyraldehyde → NADH + 2 H+ + gamma-Glutamyl-GABA  (cytosol)
   Genes: 1623_._14_._peg_._604

20. N2-succinyl-L-arginine iminohydrolase (decarboxylating), EC 2.6.1.69, 3.5.3.23
   2 H2O + 2 H+ + N2-Succinyl-L-arginine → CO2 + 2 NH3 + N2-Succinyl-L-ornithine  (cytosol)
   Genes: 1623_._14_._peg_._802

Genes: 1623_._14_._peg_._431, 1623_._14_._peg_._108, 1623_._14_._peg_._525, 1623_._14_._peg_._1431, 1623_._14_._peg_._604, 1623_._14_._peg_._802, 1623_._14_._peg_._106, 1623_._14_._peg_._925, 1623_._14_._peg_._1120, 1623_._14_._peg_._107, 1623_._14_._peg_._181, 1623_._14_._peg_._209, 1623_._14_._peg_._430, 1623_._14_._peg_._109, 1623_._14_._peg_._105